De Novo Triacylglycerol Biosynthesis TG(a-25:0/a-25:0/i-20:0) (SMP0103550, PW104590)

Organism: Mus musculus
Category: Metabolic
Propagated by homology from PW040158

Reactions
1. NADH + Dihydroxyacetone phosphate + Hydrogen Ion => NAD + Glycerol 3-phosphate; catalysed by Glycerol-3-phosphate dehydrogenase [NAD(+)], cytoplasmic (Gpd1)
2. Anteisopentacosanoyl-CoA + Glycerol 3-phosphate => Coenzyme A + LPA(a-25:0/0:0); catalysed by Glycerol-3-phosphate acyltransferase 1, mitochondrial (Gpam)
3. Transport: LPA(a-25:0/0:0) [Mitochondrial Outer Membrane] => LPA(a-25:0/0:0) [Endoplasmic Reticulum Membrane]
4. LPA(a-25:0/0:0) + Anteisopentacosanoyl-CoA => Coenzyme A + PA(a-25:0/a-25:0); catalysed by 1-acyl-sn-glycerol-3-phosphate acyltransferase beta (Agpat2)
5. Water + PA(a-25:0/a-25:0) => DG(a-25:0/a-25:0/0:0) + Phosphate; catalysed by Phosphatidate phosphatase LPIN1 (Lpin1)
6. DG(a-25:0/a-25:0/0:0) + Isoeicosanoyl-CoA => Coenzyme A + TG(a-25:0/a-25:0/i-20:0); catalysed by Diacylglycerol O-acyltransferase 1 (Dgat1)

Linked pathways
Glycolysis via Dihydroxyacetone phosphate

Proteins
Diacylglycerol O-acyltransferase 1 (Dgat1, Q9Z2A7); Glycerol-3-phosphate acyltransferase 1, mitochondrial (Gpam, Q61586); Phosphatidate phosphatase LPIN1 (Lpin1, Q91ZP3); 1-acyl-sn-glycerol-3-phosphate acyltransferase beta (Agpat2, Q8K3K7); Glycerol-3-phosphate dehydrogenase [NAD(+)], cytoplasmic (Gpd1, P13707)

Metabolites
Anteisopentacosanoyl-CoA; Coenzyme A; DG(a-25:0/a-25:0/0:0); Dihydroxyacetone phosphate; Glycerol 3-phosphate; Hydrogen Ion; Isoeicosanoyl-CoA; LPA(a-25:0/0:0); NAD; NADH; PA(a-25:0/a-25:0); Phosphate; TG(a-25:0/a-25:0/i-20:0); Water

Description
A triglyceride (TG, triacylglycerol, TAG, or triacylglyceride) is an ester derived from glycerol and three fatty acids. Triglycerides are the main constituents of body fat in humans and other animals, as well as vegetable fat. They are also present in the blood to enable the bidirectional transference of adipose fat and blood glucose from the liver, and are a major component of human skin oils (Wikipedia). De novo biosynthesis of triglycerides is also known as the phosphatidic acid pathway, and it is mainly associated with the liver and adipose tissue. All membrane-localized enzymes are coloured dark green in the image. First, dihydroxyacetone phosphate (or glycerone phosphate) from glycolysis is used by the cytosolic enzyme glycerol-3-phosphate dehydrogenase [NAD(+)] to synthesize sn-glycerol 3-phosphate. Second, the mitochondrial outer membrane enzyme glycerol-3-phosphate acyltransferase esterifies an acyl-group to the sn-1 position of sn-glycerol 3-phosphate to form 1-acyl-sn-glycerol 3-phosphate (lysophosphatidic acid or LPA). The next three steps are localized to the endoplasmic reticulum membrane. The enzyme 1-acyl-sn-glycerol-3-phosphate acyltransferase converts LPA into phosphatidic acid (1,2-diacyl-sn-glycerol 3-phosphate) by esterifying an acyl-group to the sn-2 position of the glycerol backbone. Next, magnesium-dependent phosphatidate phosphatase catalyzes the conversion of phosphatidic acid into diacylglycerol. Last, the enzyme diacylglycerol O-acyltransferase synthesizes triacylglycerol from diacylglycerol and a fatty acyl-CoA.

References
PMID 8944226